Folate biosynthesis in Ligilactobacillus salivarius
Subsystem of Lactobacillus salivarius strain AH4331 (Tjmoutinho/Lactobacillus), a genome-scale metabolic model of Ligilactobacillus salivarius. It holds 7 reactions and 3 genes.
The model file names no subsystems; reactions are grouped by the subsystem or pathway that their identifiers have in BiGG, VMH, KEGG or MetaCyc, so a group may be only a fragment of its pathway.

- H2O + GTP => Formamidopyrimidine nucleoside triphosphate in the cytosol. GTP 8,9-hydrolase (EC 3.5.4.16), encoded by 1624__SBML_DOTCSBML_DOT__peg_._976.
- H2O + Formamidopyrimidine nucleoside triphosphate <=> Formate + H+ + 2,5-Diaminopyrimidine nucleoside triphosphate in the cytosol. formamidopyrimidine nucleoside triphosphate amidohydrolase (EC 3.5.4.16), encoded by 1624__SBML_DOTCSBML_DOT__peg_._976.
- 2,5-Diaminopyrimidine nucleoside triphosphate <=> 2,5-Diamino-6-(5'-triphosphoryl-3',4'-trihydroxy-2'-oxopentyl)- amino-4-oxopyrimidine in the cytosol. 2,5-Diaminopyrimidine nucleoside triphosphate mutase (EC 3.5.4.16), encoded by 1624__SBML_DOTCSBML_DOT__peg_._976.
- 2,5-Diamino-6-(5'-triphosphoryl-3',4'-trihydroxy-2'-oxopentyl)- amino-4-oxopyrimidine => H2O + 7,8-Dihydroneopterin 3'-triphosphate in the cytosol. 2-Amino-4-hydroxy-6-(erythro-1,2,3-trihydroxypropyl) dihydropteridine triphosphate hydrolase (EC 3.5.4.16), encoded by 1624__SBML_DOTCSBML_DOT__peg_._976.
- 3 H2O + 7,8-Dihydroneopterin 3'-triphosphate => 3 Phosphate + 3 H+ + Dihydroneopterin in the cytosol. 2-Amino-4-hydroxy-6-(erythro-1,2,3-trihydroxypropyl) dihydropteridine triphosphate phosphohydrolase (alkaline optimum) (EC 3.1.3.1), encoded by 1624__SBML_DOTCSBML_DOT__peg_._1381.
- ATP + L-Glutamate + Dihydropteroate => ADP + Phosphate + H+ + Dihydrofolate in the cytosol. 7,8-dihydropteroate:L-glutamate ligase (ADP-forming) (EC 6.3.2.12, 6.3.2.17), encoded by 1624__SBML_DOTCSBML_DOT__peg_._1128 and 1624__SBML_DOTCSBML_DOT__peg_._1128.
- ATP + L-Glutamate + Tetrahydrofolate => ADP + Phosphate + H+ + THF-L-glutamate in the cytosol. Tetrahydrofolate:L-glutamate gamma-ligase (ADP-forming) (EC 6.3.2.17), encoded by 1624__SBML_DOTCSBML_DOT__peg_._1128 and 1624__SBML_DOTCSBML_DOT__peg_._1128.